One subsystem of GCA_900537995.1 (dienerlab/2026_strain_course), a genome-scale metabolic model of an organism or community that the file does not name: 7 reactions and 5 genes.

1. D-glucose-6-phosphate aldose-ketose-isomerase, EC 5.3.1.9
   D-glucose-6-phosphate ⇌ D-fructose-6-phosphate  (cytosol)
   Genes: LR027880_1_1799 or LR027880_1_3678

2. D-mannose-6-phosphate aldose-ketose-isomerase, EC 5.3.1.8
   D-mannose-6-phosphate ⇌ D-fructose-6-phosphate  (cytosol)
   Genes: LR027880_1_1073

3. beta-D-Glucose 6-phosphate ketol-isomerase, EC 5.3.1.9
   beta-D-Glucose 6-phosphate ⇌ D-fructose-6-phosphate  (cytosol)
   Genes: LR027880_1_1799 or LR027880_1_3678

4. ATP:D-mannose 6-phosphotransferase, EC 2.7.1.1, 2.7.1.2
   ATP + D-Mannose → H+ + ADP + D-mannose-6-phosphate  (cytosol)
   Genes: LR027880_1_215 or LR027880_1_237

5. D-mannose-6-phosphate aldose-ketose-isomerase, EC 5.3.1.8
   D-mannose-6-phosphate ⇌ 6-O-phosphonato-beta-D-fructofuranose  (cytosol)
   Genes: LR027880_1_1073

6. alpha-D-Glucose 6-phosphate ketol-isomerase, EC 5.3.1.9
   6-O-phosphonato-alpha-D-glucopyranose ⇌ 6-O-phosphonato-beta-D-fructofuranose  (cytosol)
   Genes: LR027880_1_1799 or LR027880_1_3678

7. alpha-D-Glucose 6-phosphate ketol-isomerase, EC 5.3.1.9
   D-glucose-6-phosphate ⇌ beta-D-Glucose 6-phosphate  (cytosol)
   Genes: LR027880_1_1799 or LR027880_1_3678

Subsystem: 1,5-anhydrofructose degradation